One subsystem of 1386968.3 (emmamglass/Bacterial_Pathogens_GENRE_Database), a genome-scale metabolic model of Francisella tularensis subsp. novicida PA10-7858: 20 reactions and 21 genes.
The model file names no subsystems; reactions are grouped by the subsystem or pathway that their identifiers have in BiGG, VMH, KEGG or MetaCyc, so a group may be only a fragment of its pathway.
Gene identifiers with a prefix, such as ftn:FTN_1146, appear to be sequence matches in KEGG and can belong to other species.

1. L-erythro-4-Hydroxyglutamate:2-oxoglutarate aminotransferase, EC 2.6.1.1, 2.6.1.23
   (2S,4R)-2-amino-4-hydroxypentanedioate + 2-Oxoglutarate <-> (2R)-2-hydroxy-4-oxopentanedioate + L-Glutamate  (cytosol)
   Genes: ftn:FTN_1146 or ftn:FTN_0410 or ftn:FTN_1725

2. Amino-Acid N-Acetyltransferase, EC 2.3.1.1
   Acetyl-CoA + L-Glutamate -> N-Acetyl-L-glutamate + CoA + H+  (cytosol)
   Genes: grc:GI584_01960 or cthi:THC_0322

3. L-Ornithine:2-oxo-acid aminotransferase, EC 2.6.1.13
   2-Oxoglutarate + Ornithine <-> L-Glutamate5-semialdehyde + L-Glutamate  (cytosol)
   Genes: gbr:Gbro_1644

4. L-Glutamate 5-semialdehyde:NAD+ oxidoreductase, EC 1.2.1.88, 1.5.1.12
   H2O + NAD + L-Glutamate5-semialdehyde <-> NADH + L-Glutamate + 2 H+  (cytosol)
   Genes: ftd:AS84_1382

5. Urea-1-carboxylate amidohydrolase, EC 3.5.1.54
   Allophanate + H2O + 3 H+ -> 2 CO2 + 2 NH3  (cytosol)
   Genes: acb:A1S_1269 or ndp:E2C04_14660 or rru:Rru_A1505

6. 4-Guanidinobutanamide amidohydrolase, EC 3.5.1.4
   4-Guanidinobutanamide + H2O -> 4-Guanidinobutanoate + NH3  (cytosol)
   Genes: lagg:B0E33_10030 or vei:Veis_0353

7. N4-Acetylaminobutanal:NAD+ oxidoreductase, EC 1.2.1.3
   N4-Acetylaminobutanal + H2O + NAD <-> 4-Acetamidobutanoate + NADH + 2 H+  (cytosol)
   Genes: ftn:FTN_0963 or sld:T261_0279

8. 4-Aminobutyraldehyde:NAD+ oxidoreductase, EC 1.2.1.3
   4-Aminobutanal + H2O + NADP <-> NADPH + 2 H+ + GABA  (cytosol)
   Genes: ftn:FTN_0963 or sld:T261_0279

9. 1-pyrroline dehydrogenase, EC 1.2.1.-, 1.2.1.19, 1.2.1.3
   H2O + NAD + 4-Aminobutanal <-> NADH + 2 H+ + GABA  (cytosol)
   Genes: ftn:FTN_0963 or sld:T261_0279

10. HPROa, EC 1.5.1.2
   trans-4-Hydroxy-L-proline + NAD <-> 3-Hydroxy-L-1-pyrroline-5-carboxylate + NADH + 2 H+  (cytosol)
   Genes: ftn:FTN_1467

11. L-hydroxyproline dehydrogenase (NADP), EC 1.5.1.2
   NADP + trans-4-Hydroxy-L-proline <-> NADPH + 2 H+ + 3-Hydroxy-L-1-pyrroline-5-carboxylate  (cytosol)
   Genes: ftn:FTN_1467

12. rxn05124, EC 1.4.3.-, 1.4.3.M3
   gamma-L-Glutamylputrescine + H2O + O2 -> gamma-glutamyl-gamma-butyraldehyde + NH3 + H2O2  (cytosol)
   Genes: bac:BamMC406_5161

13. L-erythro-4-Hydroxyglutamate:NAD+ oxidoreductase, EC 1.5.1.12, 1.5.99.8
   4-Hydroxy-L-glutamate + NADH + 2 H+ <-> L-4-Hydroxyglutamatesemialdehyde + H2O + NAD  (cytosol)
   Genes: ftd:AS84_1382

14. L-Arginine amidinohydrolase, EC 3.5.3.1
   L-Arginine + H2O <-> Ornithine + Urea  (cytosol)

15. L-Ornithine Ammonia-Lyase (Cyclizing; L-Proline-Forming), EC 4.3.1.12
   Ornithine -> L-Proline + NH3  (cytosol)
   Genes: ftn:FTN_1444 or lib:E4T55_13080 or car:cauri_1343

16. rxn05776, EC 3.4.11.5
   L-Proline -> H2O  (cytosol)
   Genes: fcf:FNFX1_1767

17. 1-pyrroline-5-carboxylate reductase, EC 1.5.1.2
   NADP + L-Proline <-> 1-Pyrroline-5-carboxylate + NADPH + 2 H+  (cytosol)
   Genes: ftn:FTN_1467

18. 1-pyrroline-5-carboxylate reductase, EC 1.5.1.2
   NAD + L-Proline <-> NADH + 2 H+ + 1-Pyrroline-5-carboxylate  (cytosol)
   Genes: ftn:FTN_1467

19. L-proline:(acceptor) oxidoreductase, EC 1.5.99.8
   L-Proline + A <-> 1-Pyrroline-5-carboxylate + AH2  (cytosol)
   Genes: ftd:AS84_1382

20. Ornithine Decarboxylase, EC 4.1.1.17
   Ornithine + H+ -> Putrescine + CO2  (cytosol)
   Genes: nsh:GXM_10276

Genes: ftn:FTN_1444, lib:E4T55_13080, car:cauri_1343, ftn:FTN_1146, ftn:FTN_0410, ftn:FTN_1725, fcf:FNFX1_1767, acb:A1S_1269, ndp:E2C04_14660, rru:Rru_A1505, lagg:B0E33_10030, vei:Veis_0353, ftn:FTN_0963, sld:T261_0279, grc:GI584_01960, cthi:THC_0322, gbr:Gbro_1644, ftn:FTN_1467, bac:BamMC406_5161, ftd:AS84_1382, nsh:GXM_10276

Subsystem: Arginine and proline metabolism